AGORA2 Staphylococcus aureus M0562: Nucleotide salvage pathway
Organism: Staphylococcus aureus M0562
4 reactions and 4 genes.

1. Adenine Phosphoribosyltransferase, EC 2.4.2.7, 2.4.2.8
   Adenine + 5-Phospho-alpha-D-ribose 1-diphosphate => AMP + Diphosphate  (cytosol)
   Genes: UII_RS11730
   Rhea 16612; KEGG R00190; MetaNetX MNXR95482

2. Guanine Phosphoribosyltransferase, EC 2.4.2.22, 2.4.2.7, 2.4.2.8
   Guanine + 5-Phospho-alpha-D-ribose 1-diphosphate => GMP + Diphosphate  (cytosol)
   Genes: UII_RS06160
   Rhea 25427; KEGG R01229; MetaNetX MNXR100409

3. Hypoxanthine Phosphoribosyltransferase (Hypoxanthine), EC 2.4.2.8
   Hypoxanthine + 5-Phospho-alpha-D-ribose 1-diphosphate => IMP + Diphosphate  (cytosol)
   Genes: UII_RS06160
   Rhea 17976; KEGG R01132; MetaNetX MNXR100752

4. uracil phosphoribosyltransferase, EC 2.4.2.9
   5-Phospho-alpha-D-ribose 1-diphosphate + uracil => Diphosphate + UMP  (cytosol)
   Genes: UII_RS09585 and (UII_RS14245 or UII_RS09585)
   KEGG R00966; MetaNetX MNXR105142